Pyrimidine metabolism in Weissella paramesenteroides ATCC 33313
Subsystem of EMBL GEMs Weissella paramesenteroides ATCC 33313, a genome-scale metabolic model of Weissella paramesenteroides ATCC 33313. It holds 3 reactions and 2 genes.
The model file names no subsystems; reactions are grouped by the subsystem or pathway that their identifiers have in BiGG, VMH, KEGG or MetaCyc, so a group may be only a fragment of its pathway.

reaction | equation | compartment | EC | gene rule | PMID
DCMPDA: DCMP deaminase | DCMP + H+ + H2O <-> DUMP + Ammonium | cytosol | 3.5.4.12 | WP_002829223.1 | -
ITCY: ITP:cytidine 5'-phosphotransferase | Cytidine + ITP -> CMP + H+ + IDP | cytosol | 2.7.1.48 | WP_040760078.1 | -
URIK3: Uridine kinase (ITP:Uridine) | ITP + Uridine -> H+ + IDP + UMP | cytosol | 2.7.1.48 | WP_040760078.1 | -

Genes: WP_002829223.1, WP_040760078.1